One subsystem of 1056 (emmaatlls/git_repository_emma), a genome-scale metabolic model of an organism or community that the file does not name: 12 reactions and 20 genes.
The model file names no subsystems; reactions are grouped by the subsystem or pathway that their identifiers have in BiGG, VMH, KEGG or MetaCyc, so a group may be only a fragment of its pathway.

reaction | equation | compartment | EC | gene rule | PMID
Alanine glyoxylate aminotransferase  irreversible | L-Alanine + Glyoxylate ⇌ Glycine + Pyruvate | cytosol | 2.6.1.44 | LGNGDG_00286 | -
Glycine hydroxymethyltransferase, reversible | L-Serine + 5,6,7,8-Tetrahydrofolate ⇌ Glycine + H2O + 5,10-Methylenetetrahydrofolate | cytosol | 2.1.2.1 | LGNGDG_01191 or LGNGDG_05012 | -
D-serine dehydrogenase | NADP+ + D-Serine ⇌ 2-Aminomalonate semialdehyde + H+ + NADPH | cytosol | - | LGNGDG_01795 | -
L-serine dehydrogenase | NADP+ + L-Serine ⇌ 2-Aminomalonate semialdehyde + H+ + NADPH | cytosol | 1.1.1.276 | LGNGDG_01795 or LGNGDG_01968 | -
Homoserine dehydrogenase  NADH   irreversible | L-Aspartate 4-semialdehyde + H+ + NADH → L-Homoserine + NAD+ | cytosol | 1.1.1.3 | LGNGDG_00470 | -
Phosphoglycerate dehydrogenase | 3-Phospho-D-glycerate + NAD+ → 3-Phosphohydroxypyruvate + H+ + NADH | cytosol | 1.1.1.95 | LGNGDG_01214 or LGNGDG_03325 or LGNGDG_04303 or LGNGDG_04786 | -
Phosphoserine transaminase | 3-Phosphohydroxypyruvate + L-Glutamate → 2-Oxoglutarate + O-Phospho-L-serine | cytosol | 2.6.1.52 | LGNGDG_04302 | -
Phosphoserine phosphatase (L-serine) | H2O + O-Phospho-L-serine → Phosphate + L-Serine | cytosol | 3.1.3.3 | LGNGDG_02042 or LGNGDG_04846 | -
L-serine deaminase | L-Serine → Ammonium + Pyruvate | cytosol | 4.3.1.15, 4.3.1.17, 4.3.1.19 | LGNGDG_01852 or LGNGDG_02026 or LGNGDG_03388 | -
Sarcosine oxidase | H2O + O2 + Sarcosine → Formaldehyde + Glycine + Hydrogen peroxide | cytosol | 1.5.3.1 | LGNGDG_00199 or LGNGDG_04553 | -
S-2-hydroxyglutarate oxidase | (S)-2-Hydroxyglutarate + O2 → 2-Oxoglutarate + Hydrogen peroxide | cytosol | - | LGNGDG_03969 | -
L-threonine dehydrogenase | NAD+ + L-Threonine → L-2-Amino-3-oxobutanoate + H+ + NADH | cytosol | 1.1.1.103 | LGNGDG_03896 | -

Subsystem: Glycine and Serine Metabolism